Propanoate metabolism in Lachnoclostridium nov ERR171281
Subsystem of AGORA2 Lachnoclostridium nov ERR171281, a genome-scale metabolic model of Lachnoclostridium nov ERR171281, version 2.01. It holds 5 reactions and 10 genes.
Reactions are grouped by the subsystem they have in other AGORA2 strains.

- Acetoacetate + ATP + Coenzyme A => Acetoacetyl-CoA + AMP + Diphosphate in the cytoplasm. Acetoacetyl Coenzyme A:Acetate Coa-Transferase (EC 6.2.1.16), encoded by (ERR171281.contigs.RAST.CDS.2383 or ERR171281.contigs.RAST.CDS.5401) and unknown gene.
- 2-Oxobutanoate + Coenzyme A => Formate + Propanoyl-CoA in the cytoplasm. 2-Oxobutanoate formate lyase (EC 2.3.1.54), encoded by ERR171281.contigs.RAST.CDS.2995 or ERR171281.contigs.RAST.CDS.2996 or ERR171281.contigs.RAST.CDS.2867.
- hydrogenphosphate + Propanoyl-CoA => Coenzyme A + Propanoyl phosphate in the cytoplasm. Phosphate acetyltransferase (EC 2.3.1.8), encoded by ERR171281.contigs.RAST.CDS.5384 or ERR171281.contigs.RAST.CDS.2118.
- ADP + Propanoyl phosphate <=> ATP + Propionate in the cytoplasm. Propionate kinase (EC 2.7.2.1), encoded by ERR171281.contigs.RAST.CDS.3404 or ERR171281.contigs.RAST.CDS.2119.
- ATP + Coenzyme A + Propionate => ADP + hydrogenphosphate + Propanoyl-CoA in the cytoplasm. Acetate Coenzyme A Ligase (ADP-Forming) (EC 6.2.1.13), encoded by unknown gene and ERR171281.contigs.RAST.CDS.3382.